# Metabolic pathways - Acidimicrobium ferrooxidans (part 1 of 6)
KEGG pathway afo01100
Organism: Acidimicrobium ferrooxidans (Prokaryotes > Bacteria > Actinomycetota > Acidimicrobium)
Genes are placed on KEGG's reference pathway by orthology. The organism may not use every step.
Only part of this genome's gene assignments is listed here.
Class: Pathway map

[Fatty acid biosynthesis, elongation (module M00083, complete in this genome)]
(1) Acetyl-[acyl-carrier protein] + Malonyl-[acyl-carrier protein] <=> Acetoacetyl-[acp]. Acetyl-[acyl-carrier protein] + Malonyl-[acyl-carrier protein] <=> Acetoacetyl-[acp] + CO2 + Acyl-carrier protein (R04355, EC 2.3.1.179). Catalysed by 3-oxoacyl-[acyl-carrier-protein] synthase II: Afer_1089.
(2) Acetoacetyl-[acp] <=> (3R)-3-Hydroxybutanoyl-[acyl-carrier protein]. (3R)-3-Hydroxybutanoyl-[acyl-carrier protein] + NADP+ <=> Acetoacetyl-[acp] + NADPH + H+ (R04533, EC 1.1.1.100). Catalysed by 3-oxoacyl-[acyl-carrier protein] reductase: Afer_0377, Afer_1087.
(3) (3R)-3-Hydroxybutanoyl-[acyl-carrier protein] <=> But-2-enoyl-[acyl-carrier protein]. (3R)-3-Hydroxybutanoyl-[acyl-carrier protein] <=> But-2-enoyl-[acyl-carrier protein] + H2O (R04428, EC 4.2.1.59). Catalysed by 3-hydroxyacyl-[acyl-carrier-protein] dehydratase: Afer_1728.
(4) But-2-enoyl-[acyl-carrier protein] <=> Butyryl-[acp]. Butyryl-[acp] + NADP+ <=> But-2-enoyl-[acyl-carrier protein] + NADPH + H+ (R04430, EC 1.3.1.104). Catalysed by enoyl-[acyl-carrier protein] reductase III: Afer_1057.
(5) Butyryl-[acp] + Malonyl-[acyl-carrier protein] <=> 3-Oxohexanoyl-[acp]. Butyryl-[acp] + Malonyl-[acyl-carrier protein] <=> 3-Oxohexanoyl-[acp] + CO2 + Acyl-carrier protein (R04952, EC 2.3.1.179). Catalysed by 3-oxoacyl-[acyl-carrier-protein] synthase II: Afer_1089.
(6) 3-Oxohexanoyl-[acp] <=> (3R)-3-Hydroxyhexanoyl-[acyl-carrier protein]. (3R)-3-Hydroxyhexanoyl-[acyl-carrier protein] + NADP+ <=> 3-Oxohexanoyl-[acp] + NADPH + H+ (R04953, EC 1.1.1.100). Catalysed by 3-oxoacyl-[acyl-carrier protein] reductase: Afer_0377, Afer_1087.
(7) (3R)-3-Hydroxyhexanoyl-[acyl-carrier protein] <=> trans-Hex-2-enoyl-[acp]. (3R)-3-Hydroxyhexanoyl-[acyl-carrier protein] <=> trans-Hex-2-enoyl-[acp] + H2O (R04954, EC 4.2.1.59). Catalysed by 3-hydroxyacyl-[acyl-carrier-protein] dehydratase: Afer_1728.
(8) trans-Hex-2-enoyl-[acp] <=> Hexanoyl-[acp]. Hexanoyl-[acp] + NADP+ <=> trans-Hex-2-enoyl-[acp] + NADPH + H+ (R04956, EC 1.3.1.104). Catalysed by enoyl-[acyl-carrier protein] reductase III: Afer_1057.
(9) Hexanoyl-[acp] + Malonyl-[acyl-carrier protein] <=> 3-Oxooctanoyl-[acp]. Hexanoyl-[acp] + Malonyl-[acyl-carrier protein] <=> 3-Oxooctanoyl-[acp] + CO2 + Acyl-carrier protein (R04957, EC 2.3.1.179). Catalysed by 3-oxoacyl-[acyl-carrier-protein] synthase II: Afer_1089.
(10) 3-Oxooctanoyl-[acp] <=> (3R)-3-Hydroxyoctanoyl-[acyl-carrier protein]. (3R)-3-Hydroxyoctanoyl-[acyl-carrier protein] + NADP+ <=> 3-Oxooctanoyl-[acp] + NADPH + H+ (R04536, EC 1.1.1.100). Catalysed by 3-oxoacyl-[acyl-carrier protein] reductase: Afer_0377, Afer_1087.
(11) (3R)-3-Hydroxyoctanoyl-[acyl-carrier protein] <=> trans-Oct-2-enoyl-[acp]. (3R)-3-Hydroxyoctanoyl-[acyl-carrier protein] <=> trans-Oct-2-enoyl-[acp] + H2O (R04537, EC 4.2.1.59). Catalysed by 3-hydroxyacyl-[acyl-carrier-protein] dehydratase: Afer_1728.
(12) trans-Oct-2-enoyl-[acp] <=> Octanoyl-[acp]. Octanoyl-[acp] + NADP+ <=> trans-Oct-2-enoyl-[acp] + NADPH + H+ (R04959, EC 1.3.1.104). Catalysed by enoyl-[acyl-carrier protein] reductase III: Afer_1057.
(13) Octanoyl-[acp] + Malonyl-[acyl-carrier protein] <=> 3-Oxodecanoyl-[acp]. Octanoyl-[acp] + Malonyl-[acyl-carrier protein] <=> 3-Oxodecanoyl-[acp] + CO2 + Acyl-carrier protein (R04960, EC 2.3.1.179). Catalysed by 3-oxoacyl-[acyl-carrier-protein] synthase II: Afer_1089.
(14) 3-Oxodecanoyl-[acp] <=> (3R)-3-Hydroxydecanoyl-[acyl-carrier protein]. (3R)-3-Hydroxydecanoyl-[acyl-carrier protein] + NADP+ <=> 3-Oxodecanoyl-[acp] + NADPH (R04534, EC 1.1.1.100). Catalysed by 3-oxoacyl-[acyl-carrier protein] reductase: Afer_0377, Afer_1087.
(15) (3R)-3-Hydroxydecanoyl-[acyl-carrier protein] <=> trans-Dec-2-enoyl-[acp]. (3R)-3-Hydroxydecanoyl-[acyl-carrier protein] <=> trans-Dec-2-enoyl-[acp] + H2O (R04535, EC 4.2.1.59). Catalysed by 3-hydroxyacyl-[acyl-carrier-protein] dehydratase: Afer_1728.
(16) trans-Dec-2-enoyl-[acp] <=> Decanoyl-[acp]. Decanoyl-[acp] + NADP+ <=> trans-Dec-2-enoyl-[acp] + NADPH + H+ (R04962, EC 1.3.1.104). Catalysed by enoyl-[acyl-carrier protein] reductase III: Afer_1057.
(17) Decanoyl-[acp] + Malonyl-[acyl-carrier protein] <=> 3-Oxododecanoyl-[acp]. Decanoyl-[acp] + Malonyl-[acyl-carrier protein] <=> 3-Oxododecanoyl-[acp] + CO2 + Acyl-carrier protein (R04963, EC 2.3.1.179). Catalysed by 3-oxoacyl-[acyl-carrier-protein] synthase II: Afer_1089.
(18) 3-Oxododecanoyl-[acp] <=> (3R)-3-Hydroxydodecanoyl-[acyl-carrier protein]. (3R)-3-Hydroxydodecanoyl-[acyl-carrier protein] + NADP+ <=> 3-Oxododecanoyl-[acp] + NADPH + H+ (R04964, EC 1.1.1.100). Catalysed by 3-oxoacyl-[acyl-carrier protein] reductase: Afer_0377, Afer_1087.
(19) (3R)-3-Hydroxydodecanoyl-[acyl-carrier protein] <=> trans-Dodec-2-enoyl-[acp]. (3R)-3-Hydroxydodecanoyl-[acyl-carrier protein] <=> trans-Dodec-2-enoyl-[acp] + H2O (R04965, EC 4.2.1.59). Catalysed by 3-hydroxyacyl-[acyl-carrier-protein] dehydratase: Afer_1728.
(20) trans-Dodec-2-enoyl-[acp] <=> Dodecanoyl-[acyl-carrier protein]. Dodecanoyl-[acyl-carrier protein] + NADP+ <=> trans-Dodec-2-enoyl-[acp] + NADPH + H+ (R04725, EC 1.3.1.104). Catalysed by enoyl-[acyl-carrier protein] reductase III: Afer_1057.
(21) Dodecanoyl-[acyl-carrier protein] + Malonyl-[acyl-carrier protein] <=> 3-Oxotetradecanoyl-[acp]. Dodecanoyl-[acyl-carrier protein] + Malonyl-[acyl-carrier protein] <=> 3-Oxotetradecanoyl-[acp] + CO2 + Acyl-carrier protein (R04726, EC 2.3.1.179). Catalysed by 3-oxoacyl-[acyl-carrier-protein] synthase II: Afer_1089.
(22) 3-Oxotetradecanoyl-[acp] <=> (3R)-3-Hydroxytetradecanoyl-[acyl-carrier protein]. (3R)-3-Hydroxytetradecanoyl-[acyl-carrier protein] + NADP+ <=> 3-Oxotetradecanoyl-[acp] + NADPH + H+ (R04566, EC 1.1.1.100). Catalysed by 3-oxoacyl-[acyl-carrier protein] reductase: Afer_0377, Afer_1087.
(23) (3R)-3-Hydroxytetradecanoyl-[acyl-carrier protein] <=> trans-Tetradec-2-enoyl-[acp]. (3R)-3-Hydroxytetradecanoyl-[acyl-carrier protein] <=> trans-Tetradec-2-enoyl-[acp] + H2O (R04568, EC 4.2.1.59). Catalysed by 3-hydroxyacyl-[acyl-carrier-protein] dehydratase: Afer_1728.
(24) trans-Tetradec-2-enoyl-[acp] <=> Tetradecanoyl-[acp]. Tetradecanoyl-[acp] + NADP+ <=> trans-Tetradec-2-enoyl-[acp] + NADPH + H+ (R04967, EC 1.3.1.104). Catalysed by enoyl-[acyl-carrier protein] reductase III: Afer_1057.
(25) Tetradecanoyl-[acp] + Malonyl-[acyl-carrier protein] <=> 3-Oxohexadecanoyl-[acp]. Tetradecanoyl-[acp] + Malonyl-[acyl-carrier protein] <=> 3-Oxohexadecanoyl-[acp] + CO2 + Acyl-carrier protein (R04968, EC 2.3.1.179). Catalysed by 3-oxoacyl-[acyl-carrier-protein] synthase II: Afer_1089.
(26) 3-Oxohexadecanoyl-[acp] <=> (3R)-3-Hydroxypalmitoyl-[acyl-carrier protein]. (3R)-3-Hydroxypalmitoyl-[acyl-carrier protein] + NADP+ <=> 3-Oxohexadecanoyl-[acp] + NADPH + H+ (R04543, EC 1.1.1.100). Catalysed by 3-oxoacyl-[acyl-carrier protein] reductase: Afer_0377, Afer_1087.
(27) (3R)-3-Hydroxypalmitoyl-[acyl-carrier protein] <=> trans-Hexadec-2-enoyl-[acp]. (3R)-3-Hydroxypalmitoyl-[acyl-carrier protein] <=> trans-Hexadec-2-enoyl-[acp] + H2O (R04544, EC 4.2.1.59). Catalysed by 3-hydroxyacyl-[acyl-carrier-protein] dehydratase: Afer_1728.
(28) trans-Hexadec-2-enoyl-[acp] <=> Hexadecanoyl-[acp]. Hexadecanoyl-[acp] + NADP+ <=> trans-Hexadec-2-enoyl-[acp] + NADPH + H+ (R04970, EC 1.3.1.104). Catalysed by enoyl-[acyl-carrier protein] reductase III: Afer_1057.

[Reductive pentose phosphate cycle (Calvin cycle) (module M00165, complete in this genome)]
(1) CO2 + D-Ribulose 1,5-bisphosphate <=> 3-Phospho-D-glycerate. D-Ribulose 1,5-bisphosphate + CO2 + H2O <=> 2 3-Phospho-D-glycerate (R00024, EC 4.1.1.39). Catalysed by ribulose-bisphosphate carboxylase large chain: Afer_0119; ribulose-bisphosphate carboxylase small chain: Afer_0120.
(2) 3-Phospho-D-glycerate <=> 3-Phospho-D-glyceroyl phosphate. ATP + 3-Phospho-D-glycerate <=> ADP + 3-Phospho-D-glyceroyl phosphate (R01512, EC 2.7.2.3). Catalysed by phosphoglycerate kinase: Afer_0850.
(3) 3-Phospho-D-glyceroyl phosphate <=> D-Glyceraldehyde 3-phosphate. D-Glyceraldehyde 3-phosphate + Orthophosphate + NAD+ <=> 3-Phospho-D-glyceroyl phosphate + NADH + H+ (R01061, EC 1.2.1.12). Catalysed by glyceraldehyde 3-phosphate dehydrogenase (phosphorylating): Afer_0849.
(4) D-Glyceraldehyde 3-phosphate <=> Glycerone phosphate (R01015, EC 5.3.1.1). Catalysed by triosephosphate isomerase (TIM): Afer_0851.
(5) D-Glyceraldehyde 3-phosphate + Glycerone phosphate <=> D-Fructose 1,6-bisphosphate. D-Fructose 1,6-bisphosphate <=> Glycerone phosphate + D-Glyceraldehyde 3-phosphate (R01068, EC 4.1.2.13). Catalysed by fructose-bisphosphate aldolase, class I: Afer_0177; fructose-bisphosphate aldolase, class I: Afer_0895.
(6) D-Fructose 1,6-bisphosphate <=> D-Fructose 6-phosphate. D-Fructose 1,6-bisphosphate + H2O <=> D-Fructose 6-phosphate + Orthophosphate (R00762, EC 3.1.3.11). Catalysed by fructose-1,6-bisphosphatase II: Afer_1792.
(7) D-Fructose 6-phosphate + D-Glyceraldehyde 3-phosphate <=> D-Erythrose 4-phosphate + D-Xylulose 5-phosphate (R01067, EC 2.2.1.1). Catalysed by transketolase: Afer_0166.
(8) D-Erythrose 4-phosphate + Glycerone phosphate <=> Sedoheptulose 1,7-bisphosphate. Sedoheptulose 1,7-bisphosphate <=> Glycerone phosphate + D-Erythrose 4-phosphate (R01829, EC 4.1.2.13). Catalysed by fructose-bisphosphate aldolase, class I: Afer_0177; fructose-bisphosphate aldolase, class I: Afer_0895.
(9) From the product of step 7: D-Erythrose 4-phosphate + D-Fructose 6-phosphate <=> Sedoheptulose 7-phosphate + D-Glyceraldehyde 3-phosphate. Sedoheptulose 7-phosphate + D-Glyceraldehyde 3-phosphate <=> D-Erythrose 4-phosphate + D-Fructose 6-phosphate (R08575, EC 2.2.1.2). Catalysed by transaldolase: Afer_1009.
(10) From the product of step 8: Sedoheptulose 1,7-bisphosphate <=> Sedoheptulose 7-phosphate. Reaction R01845.
(11) Sedoheptulose 7-phosphate + D-Glyceraldehyde 3-phosphate <=> D-Ribose 5-phosphate + D-Xylulose 5-phosphate (R01641, EC 2.2.1.1). Catalysed by transketolase: Afer_0166.
(12) D-Ribose 5-phosphate <=> D-Ribulose 5-phosphate (R01056, EC 5.3.1.6). Catalysed by ribose 5-phosphate isomerase B: Afer_1196.
(13) From the product of step 11: D-Xylulose 5-phosphate <=> D-Ribulose 5-phosphate. D-Ribulose 5-phosphate <=> D-Xylulose 5-phosphate (R01529, EC 5.1.3.1). Catalysed by ribulose-phosphate 3-epimerase: Afer_0165.
(14) D-Ribulose 5-phosphate <=> D-Ribulose 1,5-bisphosphate. ATP + D-Ribulose 5-phosphate <=> ADP + D-Ribulose 1,5-bisphosphate (R01523, EC 2.7.1.19). Catalysed by phosphoribulokinase: Afer_0167.

[Pentose phosphate pathway (Pentose phosphate cycle) (module M00004, complete in this genome)]
(1) beta-D-Glucose 6-phosphate <=> D-Glucono-1,5-lactone 6-phosphate. beta-D-Glucose 6-phosphate + NADP+ <=> D-Glucono-1,5-lactone 6-phosphate + NADPH + H+ (R02736, EC 1.1.1.363, 1.1.1.49). Catalysed by glucose-6-phosphate 1-dehydrogenase: Afer_0496, Afer_1521. Alternatively: beta-D-Glucose 6-phosphate + NAD+ <=> D-Glucono-1,5-lactone 6-phosphate + NADH + H+ (R10907, EC 1.1.1.363). Catalysed by glucose-6-phosphate 1-dehydrogenase: Afer_0496, Afer_1521.
(2) D-Glucono-1,5-lactone 6-phosphate <=> 6-Phospho-D-gluconate. D-Glucono-1,5-lactone 6-phosphate + H2O <=> 6-Phospho-D-gluconate (R02035, EC 3.1.1.31). Catalysed by 6-phosphogluconolactonase: Afer_0901.
(3) 6-Phospho-D-gluconate <=> D-Ribulose 5-phosphate. 6-Phospho-D-gluconate + NADP+ <=> D-Ribulose 5-phosphate + CO2 + NADPH + H+ (R01528, EC 1.1.1.44). Catalysed by 6-phosphogluconate dehydrogenase: Afer_1093. Alternatively: 6-Phospho-D-gluconate + NAD+ <=> D-Ribulose 5-phosphate + CO2 + NADH + H+ (R10221, EC 1.1.1.343). Catalysed by 6-phosphogluconate dehydrogenase: Afer_1093.
(4) D-Ribulose 5-phosphate <=> D-Xylulose 5-phosphate. Reaction R01529 (Afer_0165), as in step 13 of module M00165.
(5) From the product of step 3: D-Ribulose 5-phosphate <=> D-Ribose 5-phosphate. Reaction R01056 (Afer_1196), as in step 12 of module M00165.
(6) D-Ribose 5-phosphate + D-Xylulose 5-phosphate <=> Sedoheptulose 7-phosphate + D-Glyceraldehyde 3-phosphate. Reaction R01641 (Afer_0166), as in step 11 of module M00165.
(7) Sedoheptulose 7-phosphate + D-Glyceraldehyde 3-phosphate <=> D-Erythrose 4-phosphate + D-Fructose 6-phosphate. Reaction R08575 (Afer_1009), as in step 9 of module M00165.
(8) D-Erythrose 4-phosphate + D-Xylulose 5-phosphate <=> D-Fructose 6-phosphate + D-Glyceraldehyde 3-phosphate. Reaction R01067 (Afer_0166), as in step 7 of module M00165.
(9) D-Fructose 6-phosphate <=> alpha-D-Glucose 6-phosphate. alpha-D-Glucose 6-phosphate <=> D-Fructose 6-phosphate (R13199, EC 5.3.1.9). Catalysed by glucose-6-phosphate isomerase: Afer_1008; glucose/mannose-6-phosphate isomerase: Afer_1766.
(10) alpha-D-Glucose 6-phosphate <=> beta-D-Glucose 6-phosphate (R02739, EC 5.3.1.9). Catalysed by glucose-6-phosphate isomerase: Afer_1008; glucose/mannose-6-phosphate isomerase: Afer_1766.

[Valine/isoleucine biosynthesis, pyruvate => valine / 2-oxobutanoate => isoleucine (module M00019, complete in this genome)]
(1) Pyruvate <=> (S)-2-Acetolactate. (S)-2-Acetolactate + CO2 <=> 2 Pyruvate (R00226, EC 2.2.1.6). Catalysed by acetolactate synthase I/II/III large subunit: Afer_1547, Afer_1601; acetolactate synthase I/III small subunit: Afer_1546.
(2) (S)-2-Acetolactate <=> 3-Hydroxy-3-methyl-2-oxobutanoic acid (R05071, EC 1.1.1.86). Catalysed by ketol-acid reductoisomerase: Afer_1545.
(3) 3-Hydroxy-3-methyl-2-oxobutanoic acid => (R)-2,3-Dihydroxy-3-methylbutanoate. (R)-2,3-Dihydroxy-3-methylbutanoate + NADP+ <=> 3-Hydroxy-3-methyl-2-oxobutanoic acid + NADPH + H+ (R04440, EC 1.1.1.86). Catalysed by ketol-acid reductoisomerase: Afer_1545.
* Alternative to steps 2-3: (S)-2-Acetolactate => (R)-2,3-Dihydroxy-3-methylbutanoate. (R)-2,3-Dihydroxy-3-methylbutanoate + NADP+ <=> (S)-2-Acetolactate + NADPH + H+ (R04439, EC 1.1.1.86). Catalysed by ketol-acid reductoisomerase: Afer_1545.
(4) (R)-2,3-Dihydroxy-3-methylbutanoate <=> 3-Methyl-2-oxobutanoic acid. (R)-2,3-Dihydroxy-3-methylbutanoate <=> 3-Methyl-2-oxobutanoic acid + H2O (R04441, EC 4.2.1.9). Catalysed by dihydroxy-acid dehydratase: Afer_1548.
(5) 3-Methyl-2-oxobutanoic acid <=> L-Valine. L-Valine + 2-Oxoglutarate <=> 3-Methyl-2-oxobutanoic acid + L-Glutamate (R01214, EC 2.6.1.42). Catalysed by branched-chain amino acid aminotransferase: Afer_1537.
(6) New starting compound: 2-Oxobutanoate <=> (S)-2-Aceto-2-hydroxybutanoate. Pyruvate + 2-Oxobutanoate <=> (S)-2-Aceto-2-hydroxybutanoate + CO2 (R08648, EC 2.2.1.6). Catalysed by acetolactate synthase I/II/III large subunit: Afer_1547, Afer_1601; acetolactate synthase I/III small subunit: Afer_1546.
(7) (S)-2-Aceto-2-hydroxybutanoate <=> (R)-3-Hydroxy-3-methyl-2-oxopentanoate (R05069, EC 1.1.1.86). Catalysed by ketol-acid reductoisomerase: Afer_1545.
(8) (R)-3-Hydroxy-3-methyl-2-oxopentanoate => (R)-2,3-Dihydroxy-3-methylpentanoate. (R)-2,3-Dihydroxy-3-methylpentanoate + NADP+ <=> (R)-3-Hydroxy-3-methyl-2-oxopentanoate + NADPH + H+ (R05068, EC 1.1.1.86). Catalysed by ketol-acid reductoisomerase: Afer_1545.
(9) (R)-2,3-Dihydroxy-3-methylpentanoate <=> (S)-3-Methyl-2-oxopentanoic acid. (R)-2,3-Dihydroxy-3-methylpentanoate <=> (S)-3-Methyl-2-oxopentanoic acid + H2O (R05070, EC 4.2.1.9). Catalysed by dihydroxy-acid dehydratase: Afer_1548.
(10) (S)-3-Methyl-2-oxopentanoic acid <=> L-Isoleucine. L-Isoleucine + 2-Oxoglutarate <=> (S)-3-Methyl-2-oxopentanoic acid + L-Glutamate (R02199, EC 2.6.1.42). Catalysed by branched-chain amino acid aminotransferase: Afer_1537.

[De novo purine biosynthesis, PRPP + glutamine => IMP (module M00048, complete in this genome)]
(1) 5-Phospho-alpha-D-ribose 1-diphosphate + L-Glutamine <=> 5-Phosphoribosylamine. 5-Phosphoribosylamine + Diphosphate + L-Glutamate <=> L-Glutamine + 5-Phospho-alpha-D-ribose 1-diphosphate + H2O (R01072, EC 2.4.2.14). Catalysed by amidophosphoribosyltransferase: Afer_1942.
(2) 5-Phosphoribosylamine <=> 5'-Phosphoribosylglycinamide. ATP + 5-Phosphoribosylamine + Glycine <=> ADP + Orthophosphate + 5'-Phosphoribosylglycinamide (R04144, EC 6.3.4.13). Catalysed by phosphoribosylamine---glycine ligase: Afer_1957.
(3) 5'-Phosphoribosylglycinamide <=> 5'-Phosphoribosyl-N-formylglycinamide. 10-Formyltetrahydrofolate + 5'-Phosphoribosylglycinamide <=> Tetrahydrofolate + 5'-Phosphoribosyl-N-formylglycinamide (R04325, EC 2.1.2.2). Catalysed by phosphoribosylglycinamide formyltransferase 1: Afer_0321.
(4) 5'-Phosphoribosyl-N-formylglycinamide <=> 2-(Formamido)-N1-(5'-phosphoribosyl)acetamidine. ATP + 5'-Phosphoribosyl-N-formylglycinamide + L-Glutamine + H2O <=> ADP + Orthophosphate + 2-(Formamido)-N1-(5'-phosphoribosyl)acetamidine + L-Glutamate (R04463, EC 6.3.5.3). Catalysed by phosphoribosylformylglycinamidine synthase subunit PurS: Afer_1954; phosphoribosylformylglycinamidine synthase subunit PurQ / glutaminase: Afer_1953; phosphoribosylformylglycinamidine synthase subunit PurL: Afer_1952.
(5) 2-(Formamido)-N1-(5'-phosphoribosyl)acetamidine <=> Aminoimidazole ribotide. ATP + 2-(Formamido)-N1-(5'-phosphoribosyl)acetamidine <=> ADP + Orthophosphate + Aminoimidazole ribotide (R04208, EC 6.3.3.1). Catalysed by phosphoribosylformylglycinamidine cyclo-ligase: Afer_1943.
(6) Aminoimidazole ribotide <=> 5-Carboxyamino-1-(5-phospho-D-ribosyl)imidazole. ATP + Aminoimidazole ribotide + HCO3- <=> ADP + Orthophosphate + 5-Carboxyamino-1-(5-phospho-D-ribosyl)imidazole (R07404, EC 6.3.4.18). Catalysed by 5-(carboxyamino)imidazole ribonucleotide synthase: Afer_1474.
(7) 5-Carboxyamino-1-(5-phospho-D-ribosyl)imidazole <=> 1-(5-Phospho-D-ribosyl)-5-amino-4-imidazolecarboxylate (R07405, EC 5.4.99.18). Catalysed by 5-(carboxyamino)imidazole ribonucleotide mutase: Afer_1475.
(8) 1-(5-Phospho-D-ribosyl)-5-amino-4-imidazolecarboxylate <=> 1-(5'-Phosphoribosyl)-5-amino-4-(N-succinocarboxamide)-imidazole. ATP + 1-(5-Phospho-D-ribosyl)-5-amino-4-imidazolecarboxylate + L-Aspartate <=> ADP + Orthophosphate + 1-(5'-Phosphoribosyl)-5-amino-4-(N-succinocarboxamide)-imidazole (R04591, EC 6.3.2.6). Catalysed by phosphoribosylaminoimidazole-succinocarboxamide synthase: Afer_1955.
(9) 1-(5'-Phosphoribosyl)-5-amino-4-(N-succinocarboxamide)-imidazole <=> 1-(5'-Phosphoribosyl)-5-amino-4-imidazolecarboxamide. 1-(5'-Phosphoribosyl)-5-amino-4-(N-succinocarboxamide)-imidazole <=> Fumarate + 1-(5'-Phosphoribosyl)-5-amino-4-imidazolecarboxamide (R04559, EC 4.3.2.2). Catalysed by adenylosuccinate lyase: Afer_1956.
(10) 1-(5'-Phosphoribosyl)-5-amino-4-imidazolecarboxamide <=> 1-(5'-Phosphoribosyl)-5-formamido-4-imidazolecarboxamide. 10-Formyltetrahydrofolate + 1-(5'-Phosphoribosyl)-5-amino-4-imidazolecarboxamide <=> Tetrahydrofolate + 1-(5'-Phosphoribosyl)-5-formamido-4-imidazolecarboxamide (R04560, EC 2.1.2.3). Catalysed by phosphoribosylaminoimidazolecarboxamide formyltransferase / IMP cyclohydrolase: Afer_0322.
(11) 1-(5'-Phosphoribosyl)-5-formamido-4-imidazolecarboxamide <=> IMP. IMP + H2O <=> 1-(5'-Phosphoribosyl)-5-formamido-4-imidazolecarboxamide (R01127, EC 3.5.4.10). Catalysed by phosphoribosylaminoimidazolecarboxamide formyltransferase / IMP cyclohydrolase: Afer_0322.

[Lysine biosynthesis, succinyl-DAP pathway, aspartate => lysine (module M00016, complete in this genome)]
(1) L-Aspartate <=> 4-Phospho-L-aspartate. ATP + L-Aspartate <=> ADP + 4-Phospho-L-aspartate (R00480, EC 2.7.2.4). Catalysed by aspartate kinase: Afer_0111.
(2) 4-Phospho-L-aspartate <=> L-Aspartate 4-semialdehyde. L-Aspartate 4-semialdehyde + Orthophosphate + NADP+ <=> 4-Phospho-L-aspartate + NADPH + H+ (R02291, EC 1.2.1.11). Catalysed by aspartate-semialdehyde dehydrogenase: Afer_0112.
(3) L-Aspartate 4-semialdehyde <=> (2S,4S)-4-Hydroxy-2,3,4,5-tetrahydrodipicolinate. L-Aspartate 4-semialdehyde + Pyruvate <=> (2S,4S)-4-Hydroxy-2,3,4,5-tetrahydrodipicolinate + H2O (R10147, EC 4.3.3.7). Catalysed by 4-hydroxy-tetrahydrodipicolinate synthase: Afer_0646.
(4) (2S,4S)-4-Hydroxy-2,3,4,5-tetrahydrodipicolinate <=> 2,3,4,5-Tetrahydrodipicolinate. 2,3,4,5-Tetrahydrodipicolinate + NAD+ + H2O <=> (2S,4S)-4-Hydroxy-2,3,4,5-tetrahydrodipicolinate + NADH + H+ (R04198, EC 1.17.1.8). Catalysed by 4-hydroxy-tetrahydrodipicolinate reductase: Afer_0645. Alternatively: 2,3,4,5-Tetrahydrodipicolinate + NADP+ + H2O <=> (2S,4S)-4-Hydroxy-2,3,4,5-tetrahydrodipicolinate + NADPH + H+ (R04199, EC 1.17.1.8). Catalysed by 4-hydroxy-tetrahydrodipicolinate reductase: Afer_0645.
(5) 2,3,4,5-Tetrahydrodipicolinate <=> N-Succinyl-2-L-amino-6-oxoheptanedioate. Succinyl-CoA + 2,3,4,5-Tetrahydrodipicolinate + H2O <=> CoA + N-Succinyl-2-L-amino-6-oxoheptanedioate (R04365, EC 2.3.1.117). Catalysed by 2,3,4,5-tetrahydropyridine-2,6-dicarboxylate N-succinyltransferase: Afer_0660.
(6) N-Succinyl-2-L-amino-6-oxoheptanedioate <=> N-Succinyl-LL-2,6-diaminoheptanedioate. N-Succinyl-LL-2,6-diaminoheptanedioate + 2-Oxoglutarate <=> N-Succinyl-2-L-amino-6-oxoheptanedioate + L-Glutamate (R04475, EC 2.6.1.17). Catalysed by acetylornithine/N-succinyldiaminopimelate aminotransferase: Afer_1662.
(7) N-Succinyl-LL-2,6-diaminoheptanedioate <=> LL-2,6-Diaminoheptanedioate. N-Succinyl-LL-2,6-diaminoheptanedioate + H2O <=> Succinate + LL-2,6-Diaminoheptanedioate (R02734, EC 3.5.1.18). Catalysed by succinyl-diaminopimelate desuccinylase: Afer_0661.
(8) LL-2,6-Diaminoheptanedioate <=> meso-2,6-Diaminoheptanedioate (R02735, EC 5.1.1.7). Catalysed by diaminopimelate epimerase: Afer_0657.
(9) meso-2,6-Diaminoheptanedioate <=> L-Lysine. meso-2,6-Diaminoheptanedioate <=> L-Lysine + CO2 (R00451, EC 4.1.1.20). Catalysed by diaminopimelate decarboxylase: Afer_1814.

[Gluconeogenesis, oxaloacetate => fructose-6P (module M00003, complete in this genome)]
(1) Oxaloacetate <=> Phosphoenolpyruvate. GTP + Oxaloacetate <=> GDP + Phosphoenolpyruvate + CO2 (R00431, EC 4.1.1.32). Catalysed by phosphoenolpyruvate carboxykinase (GTP): Afer_0693. Alternatively: ITP + Oxaloacetate <=> IDP + Phosphoenolpyruvate + CO2 (R00726, EC 4.1.1.32). Catalysed by phosphoenolpyruvate carboxykinase (GTP): Afer_0693.
(2) Phosphoenolpyruvate <=> 2-Phospho-D-glycerate. 2-Phospho-D-glycerate <=> Phosphoenolpyruvate + H2O (R00658, EC 4.2.1.11). Catalysed by enolase 1/2/3: Afer_1589.
(3) 2-Phospho-D-glycerate <=> 3-Phospho-D-glycerate (R01518, EC 5.4.2.11). Catalysed by 2,3-bisphosphoglycerate-dependent phosphoglycerate mutase: Afer_1959.
(4) 3-Phospho-D-glycerate <=> 3-Phospho-D-glyceroyl phosphate. Reaction R01512 (Afer_0850), as in step 2 of module M00165.
(5) 3-Phospho-D-glyceroyl phosphate <=> D-Glyceraldehyde 3-phosphate. Reaction R01061 (Afer_0849), as in step 3 of module M00165.
(6) D-Glyceraldehyde 3-phosphate <=> Glycerone phosphate. Reaction R01015 (Afer_0851), as in step 4 of module M00165.
(7) Glycerone phosphate + D-Glyceraldehyde 3-phosphate <=> D-Fructose 1,6-bisphosphate. Reaction R01068 (Afer_0177, Afer_0895), as in step 5 of module M00165.
(8) D-Fructose 1,6-bisphosphate <=> D-Fructose 6-phosphate. Reaction R00762 (Afer_1792), as in step 6 of module M00165.

[Heme biosynthesis, bacteria, glutamyl-tRNA => coproporphyrin III => heme (module M00926, complete in this genome)]
(1) L-Glutamyl-tRNA(Glu) <=> (S)-4-Amino-5-oxopentanoate. L-Glutamyl-tRNA(Glu) + NADPH + H+ <=> (S)-4-Amino-5-oxopentanoate + tRNA(Glu) + NADP+ (R04109, EC 1.2.1.70). Catalysed by glutamyl-tRNA reductase: Afer_0249.
(2) (S)-4-Amino-5-oxopentanoate <=> 5-Aminolevulinate. 5-Aminolevulinate <=> (S)-4-Amino-5-oxopentanoate (R02272, EC 5.4.3.8). Catalysed by glutamate-1-semialdehyde 2,1-aminomutase: Afer_0253, Afer_1983.
(3) 5-Aminolevulinate <=> Porphobilinogen. 2 5-Aminolevulinate <=> Porphobilinogen + 2 H2O (R00036, EC 4.2.1.24). Catalysed by porphobilinogen synthase: Afer_0252.
(4) Porphobilinogen <=> Hydroxymethylbilane. 4 Porphobilinogen + H2O <=> Hydroxymethylbilane + 4 Ammonia (R00084, EC 2.5.1.61). Catalysed by hydroxymethylbilane synthase: Afer_0250.
(5) Hydroxymethylbilane <=> Uroporphyrinogen III. Hydroxymethylbilane <=> Uroporphyrinogen III + H2O (R03165, EC 4.2.1.75). Catalysed by uroporphyrinogen III methyltransferase / synthase: Afer_0251.
(6) Uroporphyrinogen III <=> Coproporphyrinogen III. Uroporphyrinogen III <=> Coproporphyrinogen III + 4 CO2 (R03197, EC 4.1.1.37). Catalysed by uroporphyrinogen decarboxylase: Afer_1830.
(7) Coproporphyrinogen III <=> Coproporphyrin III. Coproporphyrinogen III + 3 Oxygen <=> Coproporphyrin III + 3 Hydrogen peroxide (R04178, EC 1.3.3.15). Catalysed by protoporphyrinogen/coproporphyrinogen III oxidase: Afer_1831.
(8) Coproporphyrin III <=> Fe-coproporphyrin III. Fe-coproporphyrin III + 2 H+ <=> Coproporphyrin III + Fe2+ (R11329, EC 4.99.1.9). Catalysed by protoporphyrin/coproporphyrin ferrochelatase: Afer_1519.
(9) Fe-coproporphyrin III <=> Heme. Fe-coproporphyrin III + 2 Hydrogen peroxide <=> Heme + 2 CO2 + 4 H2O (R11522, EC 1.3.98.5). Catalysed by hydrogen peroxide-dependent heme synthase: Afer_1843.

[Citrate cycle, first carbon oxidation, oxaloacetate => 2-oxoglutarate (module M00010, complete in this genome)]
(1) Oxaloacetate + Acetyl-CoA <=> Citrate. Citrate + CoA <=> Acetyl-CoA + H2O + Oxaloacetate (R00351, EC 2.3.3.1). Catalysed by citrate synthase: Afer_1835, Afer_2022.
(2) Citrate <=> Isocitrate. Citrate <=> cis-Aconitate + H2O (R01325, EC 4.2.1.3). Catalysed by aconitate hydratase: Afer_1408. Then: Isocitrate <=> cis-Aconitate + H2O (R01900, EC 4.2.1.3). Catalysed by aconitate hydratase: Afer_1408. Alternatively: Citrate <=> Isocitrate (R01324, EC 4.2.1.3). Catalysed by aconitate hydratase: Afer_1408.
(3) Isocitrate <=> 2-Oxoglutarate. Isocitrate + NADP+ <=> Oxalosuccinate + NADPH + H+ (R01899, EC 1.1.1.42). Catalysed by isocitrate dehydrogenase: Afer_1881, Afer_1984. Then: Oxalosuccinate <=> 2-Oxoglutarate + CO2 (R00268, EC 1.1.1.42). Catalysed by isocitrate dehydrogenase: Afer_1881, Afer_1984. Alternatively: Isocitrate + NADP+ <=> 2-Oxoglutarate + CO2 + NADPH + H+ (R00267, EC 1.1.1.42). Catalysed by isocitrate dehydrogenase: Afer_1881, Afer_1984.

[UDP-MurNAc biosynthesis, Fru-6P => UDP-MurNAc (module M00995, complete in this genome)]
(1) D-Fructose 6-phosphate <=> D-Glucosamine 6-phosphate. L-Glutamine + D-Fructose 6-phosphate <=> L-Glutamate + D-Glucosamine 6-phosphate (R00768, EC 2.6.1.16). Catalysed by glutamine---fructose-6-phosphate transaminase (isomerizing): Afer_0432.
(2) D-Glucosamine 6-phosphate <=> alpha-D-Glucosamine 1-phosphate. alpha-D-Glucosamine 1-phosphate <=> D-Glucosamine 6-phosphate (R02060, EC 5.4.2.10). Catalysed by phosphoglucosamine mutase: Afer_0431.
(3) alpha-D-Glucosamine 1-phosphate <=> N-Acetyl-alpha-D-glucosamine 1-phosphate. Acetyl-CoA + alpha-D-Glucosamine 1-phosphate <=> CoA + N-Acetyl-alpha-D-glucosamine 1-phosphate (R05332, EC 2.3.1.157). Catalysed by bifunctional UDP-N-acetylglucosamine pyrophosphorylase / glucosamine-1-phosphate N-acetyltransferase: Afer_1599.
(4) N-Acetyl-alpha-D-glucosamine 1-phosphate <=> UDP-N-acetyl-alpha-D-glucosamine. UTP + N-Acetyl-alpha-D-glucosamine 1-phosphate <=> Diphosphate + UDP-N-acetyl-alpha-D-glucosamine (R00416, EC 2.7.7.23). Catalysed by bifunctional UDP-N-acetylglucosamine pyrophosphorylase / glucosamine-1-phosphate N-acetyltransferase: Afer_1599.
(5) UDP-N-acetyl-alpha-D-glucosamine <=> UDP-N-acetyl-3-(1-carboxyvinyl)-D-glucosamine. Phosphoenolpyruvate + UDP-N-acetyl-alpha-D-glucosamine <=> UDP-N-acetyl-3-(1-carboxyvinyl)-D-glucosamine + Orthophosphate (R00660, EC 2.5.1.7). Catalysed by UDP-N-acetylglucosamine 1-carboxyvinyltransferase: Afer_1781.
(6) UDP-N-acetyl-3-(1-carboxyvinyl)-D-glucosamine <=> UDP-N-acetylmuramate. UDP-N-acetylmuramate + NAD+ <=> UDP-N-acetyl-3-(1-carboxyvinyl)-D-glucosamine + NADH + H+ (R03191, EC 1.3.1.98). Catalysed by UDP-N-acetylmuramate dehydrogenase: Afer_1243. Alternatively: UDP-N-acetylmuramate + NADP+ <=> UDP-N-acetyl-3-(1-carboxyvinyl)-D-glucosamine + NADPH + H+ (R03192, EC 1.3.1.98). Catalysed by UDP-N-acetylmuramate dehydrogenase: Afer_1243.

[Tryptophan biosynthesis, chorismate => tryptophan (module M00023, complete in this genome)]
(1) Chorismate <=> Anthranilate. Chorismate + Ammonia <=> Anthranilate + Pyruvate + H2O (R00985, EC 4.1.3.27). Catalysed by anthranilate synthase component I: Afer_1103; anthranilate synthase component II: Afer_0086. Alternatively: Chorismate + L-Glutamine <=> Anthranilate + Pyruvate + L-Glutamate (R00986, EC 4.1.3.27). Catalysed by anthranilate synthase component I: Afer_1103; anthranilate synthase component II: Afer_0086.
(2) Anthranilate <=> N-(5-Phospho-D-ribosyl)anthranilate. N-(5-Phospho-D-ribosyl)anthranilate + Diphosphate <=> Anthranilate + 5-Phospho-alpha-D-ribose 1-diphosphate (R01073, EC 2.4.2.18). Catalysed by anthranilate phosphoribosyltransferase: Afer_1468.
(3) N-(5-Phospho-D-ribosyl)anthranilate <=> 1-(2-Carboxyphenylamino)-1-deoxy-D-ribulose 5-phosphate (R03509, EC 5.3.1.24). Catalysed by phosphoribosylanthranilate isomerase: Afer_1096.
(4) 1-(2-Carboxyphenylamino)-1-deoxy-D-ribulose 5-phosphate <=> Indoleglycerol phosphate. 1-(2-Carboxyphenylamino)-1-deoxy-D-ribulose 5-phosphate <=> Indoleglycerol phosphate + CO2 + H2O (R03508, EC 4.1.1.48). Catalysed by indole-3-glycerol phosphate synthase: Afer_1097.
(5) Indoleglycerol phosphate <=> L-Tryptophan. L-Serine + Indoleglycerol phosphate <=> L-Tryptophan + D-Glyceraldehyde 3-phosphate + H2O (R02722, EC 4.2.1.20). Catalysed by tryptophan synthase alpha chain: Afer_1094; tryptophan synthase beta chain: Afer_1095.

[Threonine biosynthesis, aspartate => homoserine => threonine (module M00018, complete in this genome)]
(1) L-Aspartate <=> 4-Phospho-L-aspartate. Reaction R00480 (Afer_0111), as in step 1 of module M00016.
(2) 4-Phospho-L-aspartate <=> L-Aspartate 4-semialdehyde. Reaction R02291 (Afer_0112), as in step 2 of module M00016.
(3) L-Aspartate 4-semialdehyde <=> L-Homoserine. L-Homoserine + NAD+ <=> L-Aspartate 4-semialdehyde + NADH + H+ (R01773, EC 1.1.1.3). Catalysed by homoserine dehydrogenase: Afer_1813. Alternatively: L-Homoserine + NADP+ <=> L-Aspartate 4-semialdehyde + NADPH + H+ (R01775, EC 1.1.1.3). Catalysed by homoserine dehydrogenase: Afer_1813.
(4) L-Homoserine <=> O-Phospho-L-homoserine. ATP + L-Homoserine <=> ADP + O-Phospho-L-homoserine (R01771, EC 2.7.1.39). Catalysed by homoserine kinase: Afer_0650.
(5) O-Phospho-L-homoserine <=> L-Threonine. O-Phospho-L-homoserine + H2O <=> L-Threonine + Orthophosphate (R01466, EC 4.2.3.1). Catalysed by threonine synthase: Afer_1812, Afer_1848.

[Lycopene biosynthesis, geranylgeranyl-PP => lycopene (module M00097, complete in this genome)]
(1) Geranylgeranyl diphosphate <=> Prephytoene diphosphate. 2 Geranylgeranyl diphosphate <=> Diphosphate + Prephytoene diphosphate (R02065, EC 2.5.1.32). Catalysed by 15-cis-phytoene synthase: Afer_0469.
(2) Prephytoene diphosphate <=> 15-cis-Phytoene. Prephytoene diphosphate <=> Diphosphate + 15-cis-Phytoene (R04218, EC 2.5.1.32). Catalysed by 15-cis-phytoene synthase: Afer_0469.
(3) 15-cis-Phytoene <=> 15,9'-dicis-Phytofluene. Reaction R09653.
(4) 15,9'-dicis-Phytofluene <=> 9,15,9'-tricis-zeta-Carotene. Reaction R09654.
(5) 9,15,9'-tricis-zeta-Carotene <=> 9,9'-dicis-zeta-Carotene. Reaction R09655.
(6) 9,9'-dicis-zeta-Carotene <=> 7,9,9'-tricis-Neurosporene. Reaction R09656.
(7) 7,9,9'-tricis-Neurosporene <=> 7,9,7',9'-tetracis-Lycopene. Reaction R09658.
(8) 7,9,7',9'-tetracis-Lycopene <=> Lycopene. Reaction R07512.
(9) From the product of step 2: 15-cis-Phytoene <=> all-trans-Phytofluene. 15-cis-Phytoene + Acceptor <=> all-trans-Phytofluene + Reduced acceptor (R09692, EC 1.3.99.28, 1.3.99.29, 1.3.99.31). Catalysed by phytoene desaturase: Afer_0470.
(10) all-trans-Phytofluene <=> all-trans-zeta-Carotene. all-trans-Phytofluene + Acceptor <=> all-trans-zeta-Carotene + Reduced acceptor (R04787, EC 1.3.99.28, 1.3.99.29, 1.3.99.31). Catalysed by phytoene desaturase: Afer_0470.
(11) all-trans-zeta-Carotene <=> all-trans-Neurosporene. all-trans-zeta-Carotene + Reduced acceptor + Oxygen <=> all-trans-Neurosporene + 2 H2O + Acceptor (R04798, EC 1.3.99.26, 1.3.99.28, 1.3.99.31). Catalysed by phytoene desaturase: Afer_0470.
(12) all-trans-Neurosporene <=> Lycopene. all-trans-Neurosporene + Reduced acceptor + Oxygen <=> Lycopene + Acceptor + 2 H2O (R04800, EC 1.3.99.26, 1.3.99.31). Catalysed by phytoene desaturase: Afer_0470.

[Ornithine biosynthesis, glutamate => ornithine (module M00028, complete in this genome)]
(1) L-Glutamate <=> N-Acetyl-L-glutamate. Acetyl-CoA + L-Glutamate <=> CoA + N-Acetyl-L-glutamate (R00259, EC 2.3.1.1). Catalysed by glutamate N-acetyltransferase / amino-acid N-acetyltransferase: Afer_1664.
(2) N-Acetyl-L-glutamate <=> N-Acetyl-L-glutamate 5-phosphate. ATP + N-Acetyl-L-glutamate <=> ADP + N-Acetyl-L-glutamate 5-phosphate (R02649, EC 2.7.2.8). Catalysed by acetylglutamate kinase: Afer_1663.
(3) N-Acetyl-L-glutamate 5-phosphate <=> N-Acetyl-L-glutamate 5-semialdehyde. N-Acetyl-L-glutamate 5-semialdehyde + Orthophosphate + NADP+ <=> N-Acetyl-L-glutamate 5-phosphate + NADPH + H+ (R03443, EC 1.2.1.38). Catalysed by N-acetyl-gamma-glutamyl-phosphate reductase: Afer_1665.
